Riboflavin metabolism in Negativicoccus succinicivorans
Subsystem of 620903.0 (lanl/friendlyNets), a genome-scale metabolic model of Negativicoccus succinicivorans. It holds 9 reactions and 5 genes.
The model file names no subsystems; reactions are grouped by the subsystem or pathway that their identifiers have in BiGG, VMH, KEGG or MetaCyc, so a group may be only a fragment of its pathway.

1. D-ribulose 5-phosphate formate-lyase (L-3,4-dihydroxybutan-2-one 4-phosphate-forming) (rxn05040_c0), EC 4.1.99.12
   D-Ribulose5-phosphate => Formate + 3-4-dihydroxy-2-butanone4-phosphate + H+  (cytosol)
   Genes: MBB6477169.1

2. 5-amino-6-(D-ribitylamino)uracil butanedionetransferase (rxn03080_c0), EC 2.5.1.78
   4--1-D-Ribitylamino-5-aminouracil + 3-4-dihydroxy-2-butanone4-phosphate => 6-7-Dimethyl-8--1-D-ribityllumazine + 2 H2O + Phosphate + H+  (cytosol)
   Genes: MBB6477170.1

3. 6,7-Dimethyl-8-(1-D-ribityl)lumazine:6,7-dimethyl-8-(1-D-ribityl)lumazine 2,3-butanediyltransferase (rxn00048_c0), EC 2.5.1.9
   H+ + 2 6-7-Dimethyl-8--1-D-ribityllumazine => Riboflavin + 4--1-D-Ribitylamino-5-aminouracil  (cytosol)
   Genes: MBB6477168.1

4. ATP:riboflavin 5'-phosphotransferase (rxn00392_c0), EC 2.7.1.26
   Riboflavin + ATP => FMN + ADP + H+  (cytosol)
   Genes: MBB6478078.1

5. ATP:FMN adenylyltransferase (rxn00122_c0), EC 2.7.7.2
   ATP + FMN => PPi + FAD  (cytosol)
   Genes: MBB6478078.1

6. GTP 7,8-8,9-dihydrolase (diphosphate-forming) (rxn00300_c0), EC 3.5.4.25
   GTP + 3 H2O => 2,5-Diamino-6-(5'-phosphoribosylamino)-4-pyrimidineone + PPi + Formate + 3 H+  (cytosol)
   Genes: MBB6477169.1

7. 2,5-Diamino-6-hydroxy-4-(5-phosphoribosylamino)-pyrimidine 2-aminohydrolase (rxn02475_c0), EC 3.5.4.26
   H2O + H+ + 2,5-Diamino-6-(5'-phosphoribosylamino)-4-pyrimidineone => 5-Amino-6--5-phosphoribosylaminouracil + NH3  (cytosol)
   Genes: MBB6477167.1

8. 5-amino-6-(5-phosphoribitylamino)uracil:NADP+ 1'-oxidoreductase (rxn02474_c0), EC 1.1.1.193
   5-Amino-6--5-phosphoribitylaminouracil + NADP <=> NADPH + H+ + 5-Amino-6--5-phosphoribosylaminouracil  (cytosol)
   Genes: MBB6477167.1

9. 2,5-diamino-6-ribitylamino-4(3H)-pyrimidinone 5'-phosphate deaminase (rxn10506_c0), EC 3.5.4.-
   2,5-diamino-6-ribitylamino-4(3H)-pyrimidinone 5'-phosphate + H2O + H+ => NH3 + 5-Amino-6--5-phosphoribitylaminouracil  (cytosol)
   Genes: MBB6477167.1